Metabolic pathways - Rhodoferax sp. WC2427 (part 5 of 8)
KEGG pathway rhof01100
Organism: Rhodoferax sp. WC2427 (Prokaryotes > Bacteria > Betaproteobacteria > Rhodoferax)
Genes are placed on KEGG's reference pathway by orthology. The organism may not use every step.

## Trehalose biosynthesis, D-glucose-1P => trehalose (module M00565, partly present)
(6) 1-alpha-D-[(1->4)-alpha-D-Glucosyl](n-1)-alpha-D-glucopyranoside <=> alpha,alpha-Trehalose. 1-alpha-D-[(1->4)-alpha-D-Glucosyl](n-1)-alpha-D-glucopyranoside + H2O <=> alpha,alpha-Trehalose + Maltodextrin (R11256, EC 3.2.1.141). Catalysed by maltooligosyltrehalose trehalohydrolase: treZ (AB3G31_18250).

## Methylcitrate cycle (module M00982, partly present)
(1) Oxaloacetate + Propanoyl-CoA <=> 2-Methylcitrate. Reaction R00931. No gene is listed for this step.
(2) 2-Methylcitrate <=> 2-Methyl-trans-aconitate. Reaction R11263. No gene is listed for this step.
(3) 2-Methyl-trans-aconitate <=> (Z)-But-2-ene-1,2,3-tricarboxylate. Reaction R11264. No gene is listed for this step.
(4) (Z)-But-2-ene-1,2,3-tricarboxylate <=> (2S,3R)-3-Hydroxybutane-1,2,3-tricarboxylate. (2S,3R)-3-Hydroxybutane-1,2,3-tricarboxylate <=> (Z)-But-2-ene-1,2,3-tricarboxylate + H2O (R04425, EC 4.2.1.99). Catalysed by aconitate hydratase 2 / 2-methylisocitrate dehydratase: acnB; aconitate hydratase A / 2-methylisocitrate dehydratase: acnA.
(5) (2S,3R)-3-Hydroxybutane-1,2,3-tricarboxylate <=> Succinate. (2S,3R)-3-Hydroxybutane-1,2,3-tricarboxylate <=> Pyruvate + Succinate (R00409, EC 4.1.3.30). Catalysed by isocitrate/methylisocitrate lyase: aceA.
(6) Succinate <=> Fumarate. Reaction R02164 (sdhA, AB3G31_04665, sdhC, sdhD), as in step 8 of module M00009.
(7) Fumarate <=> (S)-Malate. Reaction R01082 (AB3G31_09040, fumC), as in step 9 of module M00009.
(8) (S)-Malate <=> Oxaloacetate. Reaction R00342 (AB3G31_04690), as in step 10 of module M00009.

## Tyrosine degradation, tyrosine => homogentisate (module M00044, partly present)
(1) L-Tyrosine <=> 3-(4-Hydroxyphenyl)pyruvate. Reaction R00734 (hisC, AB3G31_14180, AB3G31_11080), as in step 3 of module M00025.
(2) 3-(4-Hydroxyphenyl)pyruvate <=> Homogentisate. 3-(4-Hydroxyphenyl)pyruvate + Oxygen <=> Homogentisate + CO2 (R02521, EC 1.13.11.27). Catalysed by 4-hydroxyphenylpyruvate dioxygenase: AB3G31_09095, hppD (AB3G31_16600).
(3) Homogentisate <=> 4-Maleylacetoacetate. Reaction R02519. No gene is listed for this step.
(4) 4-Maleylacetoacetate <=> 4-Fumarylacetoacetate (R03181, EC 5.2.1.2). Catalysed by maleylacetoacetate isomerase: maiA (AB3G31_16615).
(5) 4-Fumarylacetoacetate <=> Acetoacetate + Fumarate. Acetoacetate + Fumarate <=> 4-Fumarylacetoacetate + H2O (R01364, EC 3.7.1.2). Catalysed by fumarylacetoacetase: fahA (AB3G31_16610); fumarylacetoacetate (FAA) hydrolase: AB3G31_01285.

## Purine degradation, xanthine => urea (module M00546, partly present)
(1) Xanthine <=> Urate. Reaction R02103 (xdhA, xdhB), as in step 7 of module M00958.
(2) Urate <=> 5-Hydroxyisourate. Reaction R02106 or R09514. No gene is listed for this step.
(3) 5-Hydroxyisourate <=> 5-Hydroxy-2-oxo-4-ureido-2,5-dihydro-1H-imidazole-5-carboxylate. 5-Hydroxyisourate + H2O <=> 5-Hydroxy-2-oxo-4-ureido-2,5-dihydro-1H-imidazole-5-carboxylate (R06601, EC 3.5.2.17). Catalysed by 5-hydroxyisourate hydrolase: uraH (AB3G31_07650).
(4) 5-Hydroxy-2-oxo-4-ureido-2,5-dihydro-1H-imidazole-5-carboxylate <=> (S)-Allantoin. 5-Hydroxy-2-oxo-4-ureido-2,5-dihydro-1H-imidazole-5-carboxylate <=> (S)-Allantoin + CO2 (R06604, EC 4.1.1.97). Catalysed by 2-oxo-4-hydroxy-4-carboxy-5-ureidoimidazoline decarboxylase: uraD (AB3G31_21635).
(5) (S)-Allantoin <=> Allantoate. (S)-Allantoin + H2O <=> Allantoate (R02425, EC 3.5.2.5). Catalysed by allantoinase: puuE (AB3G31_07640).
(6) Allantoate <=> Urea. Reaction R02422. No gene is listed for this step.

## Galactonate degradation, De Ley-Doudoroff pathway, galactonate => glycerate-3P (module M00552, partly present)
(1) D-Galactonate <=> 2-Dehydro-3-deoxy-D-galactonate. Reaction R03033. No gene is listed for this step.
(2) 2-Dehydro-3-deoxy-D-galactonate <=> 2-Dehydro-3-deoxy-6-phospho-D-galactonate. ATP + 2-Dehydro-3-deoxy-D-galactonate <=> ADP + 2-Dehydro-3-deoxy-6-phospho-D-galactonate (R03387, EC 2.7.1.58). Catalysed by 2-dehydro-3-deoxygalactonokinase: AB3G31_03700.
(3) 2-Dehydro-3-deoxy-6-phospho-D-galactonate <=> D-Glyceraldehyde 3-phosphate. 2-Dehydro-3-deoxy-6-phospho-D-galactonate <=> Pyruvate + D-Glyceraldehyde 3-phosphate (R01064, EC 4.1.2.21). Catalysed by 2-dehydro-3-deoxyphosphogalactonate aldolase: AB3G31_03695.
(4) D-Glyceraldehyde 3-phosphate <=> 3-Phospho-D-glyceroyl phosphate. Reaction R01061 (gap), as in step 5 of module M00003.
(5) 3-Phospho-D-glyceroyl phosphate <=> 3-Phospho-D-glycerate. Reaction R01512 (AB3G31_01520), as in step 4 of module M00003.

## Ketone body biosynthesis, acetyl-CoA => acetoacetate/3-hydroxybutyrate/acetone (module M00088, partly present)
(1) Acetyl-CoA <=> Acetoacetyl-CoA. Reaction R00238 (AB3G31_05740, AB3G31_12085, bktB, AB3G31_17595, AB3G31_19020, AB3G31_02020), as in step 28 of module M00087.
(2) Acetoacetyl-CoA + Acetyl-CoA <=> (S)-3-Hydroxy-3-methylglutaryl-CoA. Reaction R01978. No gene is listed for this step.
(3) (S)-3-Hydroxy-3-methylglutaryl-CoA <=> Acetoacetate + Acetyl-CoA. Reaction R01360 (AB3G31_08455, AB3G31_20170), as in step 8 of module M00036.
(4) Acetoacetate <=> (R)-3-Hydroxybutanoate. (R)-3-Hydroxybutanoate + NAD+ <=> Acetoacetate + NADH + H+ (R01361, EC 1.1.1.30). Catalysed by 3-hydroxybutyrate dehydrogenase: AB3G31_10340.
(5) From the product of step 3: Acetoacetate <=> Acetone. Acetoacetate <=> Acetone + CO2 (R01366, EC 4.1.1.4). Catalysed by acetoacetate decarboxylase: AB3G31_10345.

## CDP-Abe biosynthesis, Glc-1P => CDP-Abe (module M01030, partly present)
(1) D-Glucose 1-phosphate <=> CDP-glucose. CTP + D-Glucose 1-phosphate <=> Diphosphate + CDP-glucose (R00956, EC 2.7.7.33). Catalysed by glucose-1-phosphate cytidylyltransferase: rfbF (AB3G31_02425).
(2) CDP-glucose <=> CDP-4-dehydro-6-deoxy-D-glucose. CDP-glucose <=> CDP-4-dehydro-6-deoxy-D-glucose + H2O (R02426, EC 4.2.1.45). Catalysed by CDP-glucose 4,6-dehydratase: rfbG (AB3G31_02430).
(3) CDP-4-dehydro-6-deoxy-D-glucose <=> CDP-4-dehydro-3,6-dideoxy-D-glucose. CDP-4-dehydro-3,6-dideoxy-D-glucose + NAD+ + H2O <=> CDP-4-dehydro-6-deoxy-D-glucose + NADH + H+ (R03391, EC 1.17.1.1). Catalysed by CDP-4-dehydro-6-deoxyglucose reductase, E3: AB3G31_17070. Alternatively: CDP-4-dehydro-3,6-dideoxy-D-glucose + NADP+ + H2O <=> CDP-4-dehydro-6-deoxy-D-glucose + NADPH + H+ (R03392, EC 1.17.1.1). Catalysed by CDP-4-dehydro-6-deoxyglucose reductase, E3: AB3G31_17070.
(4) CDP-4-dehydro-3,6-dideoxy-D-glucose <=> CDP-abequose. Reaction R08711. No gene is listed for this step.

## Methionine degradation (module M00035, partly present)
(1) L-Methionine <=> S-Adenosyl-L-methionine. Orthophosphate + Diphosphate + S-Adenosyl-L-methionine <=> ATP + L-Methionine + H2O (R00177, EC 2.5.1.6). Catalysed by S-adenosylmethionine synthetase: metK (AB3G31_03285).
(2) S-Adenosyl-L-methionine <=> S-Adenosyl-L-homocysteine. S-Adenosyl-L-methionine + DNA cytosine <=> S-Adenosyl-L-homocysteine + 5-Methylcytosine in DNA (R04858, EC 2.1.1.37). Catalysed by DNA (cytosine-5)-methyltransferase 1: AB3G31_03905.
(3) S-Adenosyl-L-homocysteine <=> L-Homocysteine. S-Adenosyl-L-homocysteine + H2O <=> Adenosine + L-Homocysteine (R00192, EC 3.13.2.1). Catalysed by adenosylhomocysteinase: ahcY (AB3G31_18985).
(4) L-Serine + L-Homocysteine <=> L-Cystathionine. Reaction R01290. No gene is listed for this step.

## Polyamine biosynthesis, arginine => agmatine => putrescine => spermidine (module M00133, partly present)
(1) L-Arginine <=> Agmatine. L-Arginine <=> Agmatine + CO2 (R00566, EC 4.1.1.19). Catalysed by arginine decarboxylase: AB3G31_10420.
(2) Agmatine <=> Putrescine. Reaction R01157. No gene is listed for this step.
(3) New starting compound: S-Adenosyl-L-methionine <=> S-Adenosylmethioninamine. S-Adenosyl-L-methionine + H+ <=> S-Adenosylmethioninamine + CO2 (R00178, EC 4.1.1.50). Catalysed by S-adenosylmethionine decarboxylase: AB3G31_16290.
(4) S-Adenosylmethioninamine + Putrescine <=> Spermidine. S-Adenosylmethioninamine + Putrescine <=> 5'-Methylthioadenosine + Spermidine (R01920, EC 2.5.1.16). Catalysed by spermidine synthase: AB3G31_03790, AB3G31_06140.

## C1-unit interconversion, prokaryotes (module M00140, partly present)
(1) Tetrahydrofolate <=> 5,10-Methylenetetrahydrofolate. Reaction R00945 (glyA), as in step 4 of module M00975.
(2) 5,10-Methylenetetrahydrofolate <=> 5,10-Methenyltetrahydrofolate. 5,10-Methylenetetrahydrofolate + NADP+ <=> 5,10-Methenyltetrahydrofolate + NADPH (R01220, EC 1.5.1.5). Catalysed by methylenetetrahydrofolate dehydrogenase (NADP+) / methenyltetrahydrofolate cyclohydrolase: folD (AB3G31_08165).
(3) 5,10-Methenyltetrahydrofolate <=> 10-Formyltetrahydrofolate. 5,10-Methenyltetrahydrofolate + H2O <=> 10-Formyltetrahydrofolate + H+ (R01655, EC 3.5.4.9). Catalysed by methylenetetrahydrofolate dehydrogenase (NADP+) / methenyltetrahydrofolate cyclohydrolase: folD.
(4) 10-Formyltetrahydrofolate <=> Tetrahydrofolate. Reaction R00943. No gene is listed for this step.

## Isoleucine biosynthesis, pyruvate => 2-oxobutanoate (module M00535, partly present)
(1) Pyruvate <=> (R)-2-Methylmalate. Reaction R07399. No gene is listed for this step.
(2) (R)-2-Methylmalate <=> 2-Methylmaleate. (R)-2-Methylmalate <=> 2-Methylmaleate + H2O (R03896, EC 4.2.1.35). Catalysed by 3-isopropylmalate/(R)-2-methylmalate dehydratase large subunit: leuC; 3-isopropylmalate/(R)-2-methylmalate dehydratase small subunit: leuD.
(3) 2-Methylmaleate <=> D-erythro-3-Methylmalate. 2-Methylmaleate + H2O <=> D-erythro-3-Methylmalate (R03898, EC 4.2.1.35). Catalysed by 3-isopropylmalate/(R)-2-methylmalate dehydratase large subunit: leuC; 3-isopropylmalate/(R)-2-methylmalate dehydratase small subunit: leuD.
(4) D-erythro-3-Methylmalate <=> 2-Oxobutanoate. 2-Oxobutanoate + CO2 + NADH + H+ <=> D-erythro-3-Methylmalate + NAD+ (R00994, EC 1.1.1.85). Catalysed by 3-isopropylmalate dehydrogenase: leuB.

## Hydroxyproline degradation, trans-4-hydroxy-L-proline => 2-oxoglutarate (module M00948, partly present)
(1) Hydroxyproline <=> cis-4-Hydroxy-D-proline (R03296, EC 5.1.1.8). Catalysed by 4-hydroxyproline epimerase: AB3G31_15515.
(2) cis-4-Hydroxy-D-proline <=> 1-Pyrroline-4-hydroxy-2-carboxylate. cis-4-Hydroxy-D-proline + Acceptor <=> 1-Pyrroline-4-hydroxy-2-carboxylate + Reduced acceptor (R11428, EC 1.5.99.-). Catalysed by D-hydroxyproline dehydrogenase subunit beta: AB3G31_15510; D-hydroxyproline dehydrogenase subunit alpha: AB3G31_15500; D-hydroxyproline dehydrogenase subunit gamma: AB3G31_15505.
(3) 1-Pyrroline-4-hydroxy-2-carboxylate <=> 2,5-Dioxopentanoate. 1-Pyrroline-4-hydroxy-2-carboxylate + H2O <=> 2,5-Dioxopentanoate + Ammonia (R02280, EC 3.5.4.22). Catalysed by 1-pyrroline-4-hydroxy-2-carboxylate deaminase: AB3G31_15520.
(4) 2,5-Dioxopentanoate <=> 2-Oxoglutarate. Reaction R00264. No gene is listed for this step.

## Thiamine salvage pathway, HMP/HET => TMP (module M00899, partly present)
(1) 5-(2-Hydroxyethyl)-4-methylthiazole <=> 4-Methyl-5-(2-phosphooxyethyl)thiazole. Reaction R04448. No gene is listed for this step.
(2) New starting compound: 4-Amino-5-hydroxymethyl-2-methylpyrimidine <=> 4-Amino-2-methyl-5-(phosphooxymethyl)pyrimidine. ATP + 4-Amino-5-hydroxymethyl-2-methylpyrimidine <=> ADP + 4-Amino-2-methyl-5-(phosphooxymethyl)pyrimidine (R03471, EC 2.7.1.49). Catalysed by hydroxymethylpyrimidine/phosphomethylpyrimidine kinase: thiD, AB3G31_18315.
(3) 4-Amino-2-methyl-5-(phosphooxymethyl)pyrimidine <=> 4-Amino-5-hydroxymethyl-2-methylpyrimidine diphosphate. Reaction R04509 (thiD, AB3G31_18315), as in step 7 of module M00895.
(4) 4-Amino-5-hydroxymethyl-2-methylpyrimidine diphosphate + 4-Methyl-5-(2-phosphooxyethyl)thiazole <=> Thiamin monophosphate. 4-Amino-5-hydroxymethyl-2-methylpyrimidine diphosphate + 4-Methyl-5-(2-phosphooxyethyl)thiazole <=> Diphosphate + Thiamin monophosphate (R03223, EC 2.5.1.3). Catalysed by thiamine-phosphate pyrophosphorylase: AB3G31_12535.

## Dimethylsulfoniopropionate (DMSP) degradation, demethylation pathway, DMSP => methanethiol (module M00990, partly present)
(1) S,S-Dimethyl-beta-propiothetin <=> 3-(Methylthio)propanoate. Reaction R10333. No gene is listed for this step.
(2) 3-(Methylthio)propanoate <=> 3-(Methylthio)propanoyl-CoA. ATP + 3-(Methylthio)propanoate + CoA <=> AMP + Diphosphate + 3-(Methylthio)propanoyl-CoA (R10820, EC 6.2.1.44). Catalysed by 3-(methylthio)propionyl---CoA ligase: AB3G31_10105, AB3G31_12115.
(3) 3-(Methylthio)propanoyl-CoA <=> 3-(Methylthio)acryloyl-CoA. 3-(Methylthio)propanoyl-CoA + Acceptor <=> 3-(Methylthio)acryloyl-CoA + Reduced acceptor (R11130, EC 1.3.99.41). Catalysed by 3-(methylsulfanyl)propanoyl-CoA dehydrogenase: AB3G31_02000, AB3G31_12995.
(4) 3-(Methylthio)acryloyl-CoA <=> Methanethiol + Acetaldehyde. 3-(Methylthio)acryloyl-CoA + 2 H2O <=> Acetaldehyde + Methanethiol + CoA + CO2 (R10936, EC 4.2.1.155). Catalysed by (methylthio)acryloyl-CoA hydratase: AB3G31_05730.

## C10-C20 isoprenoid biosynthesis, bacteria (module M00364, partly present)
(1) Dimethylallyl diphosphate + Isopentenyl diphosphate <=> Geranyl diphosphate. Dimethylallyl diphosphate + Isopentenyl diphosphate <=> Diphosphate + Geranyl diphosphate (R01658, EC 2.5.1.1). Catalysed by farnesyl diphosphate synthase: AB3G31_05050.
(2) Geranyl diphosphate + Isopentenyl diphosphate <=> trans,trans-Farnesyl diphosphate. Geranyl diphosphate + Isopentenyl diphosphate <=> Diphosphate + trans,trans-Farnesyl diphosphate (R02003, EC 2.5.1.10). Catalysed by farnesyl diphosphate synthase: AB3G31_05050.
(3) trans,trans-Farnesyl diphosphate + Isopentenyl diphosphate <=> Geranylgeranyl diphosphate. Reaction R02061. No gene is listed for this step.

## Acylglycerol degradation (module M00098, partly present)
(1) Triacylglycerol <=> 1,2-Diacyl-sn-glycerol. Triacylglycerol + H2O <=> 1,2-Diacyl-sn-glycerol + Fatty acid (R02250, EC 3.1.1.3). Catalysed by triacylglycerol lipase: AB3G31_16115.
(2) 1,2-Diacyl-sn-glycerol <=> 1-Acylglycerol. 1,2-Diacyl-sn-glycerol + H2O <=> 1-Acylglycerol + Fatty acid (R02687, EC 3.1.1.3). Catalysed by triacylglycerol lipase: AB3G31_16115.
(3) 1-Acylglycerol <=> Glycerol. Reaction R01351. No gene is listed for this step.

## Propanoyl-CoA metabolism, propanoyl-CoA => succinyl-CoA (module M00741, partly present)
(1) Propanoyl-CoA <=> (S)-Methylmalonyl-CoA. ATP + Propanoyl-CoA + HCO3- <=> ADP + Orthophosphate + (S)-Methylmalonyl-CoA (R01859, EC 6.4.1.3). Catalysed by propionyl-CoA carboxylase alpha subunit: AB3G31_13760; propionyl-CoA carboxylase beta subunit: AB3G31_13765; acetyl-CoA/propionyl-CoA/long-chain acyl-CoA carboxylase, biotin carboxylase, biotin carboxyl carrier protein: AB3G31_15255.
(2) (S)-Methylmalonyl-CoA <=> (R)-Methylmalonyl-CoA. Reaction R02765. No gene is listed for this step.
(3) (R)-Methylmalonyl-CoA <=> Succinyl-CoA (R00833, EC 5.4.99.2). Catalysed by methylmalonyl-CoA mutase: scpA (AB3G31_13775).

## Glycogen degradation, glycogen => glucose-6P (module M00855, partly present)
(1) Starch <=> D-Glucose 1-phosphate. Starch + Orthophosphate <=> Amylose + D-Glucose 1-phosphate (R02111, EC 2.4.1.1). Catalysed by glycogen phosphorylase: AB3G31_11635; 4-alpha-glucanotransferase: malQ (AB3G31_11595).
(2) D-Glucose 1-phosphate <=> D-Glucose 6-phosphate (R08639, EC 5.4.2.2). Catalysed by phosphoglucomutase: pgm.

## GDP-DDmanHep biosynthesis, sedoheptulose-7P => GDP-DDmanHep (module M01028, partly present)
(1) Sedoheptulose 7-phosphate <=> D-glycero-alpha-D-manno-Heptose 7-phosphate (R09769, EC 5.3.1.28). Catalysed by D-sedoheptulose 7-phosphate isomerase: AB3G31_20865.
(2) D-glycero-alpha-D-manno-Heptose 7-phosphate <=> D-glycero-alpha-D-manno-Heptose 1,7-bisphosphate. Reaction R09770. No gene is listed for this step.
(3) D-glycero-alpha-D-manno-Heptose 1,7-bisphosphate <=> D-glycero-alpha-D-manno-Heptose 1-phosphate. D-glycero-alpha-D-manno-Heptose 1,7-bisphosphate + H2O <=> D-glycero-alpha-D-manno-Heptose 1-phosphate + Orthophosphate (R09771, EC 3.1.3.83). Catalysed by D-glycero-D-manno-heptose 1,7-bisphosphate phosphatase: gmhB.
(4) D-glycero-alpha-D-manno-Heptose 1-phosphate <=> GDP-D-glycero-alpha-D-manno-heptose. Reaction R09772. No gene is listed for this step.

## UDP-GalNAcA biosynthesis, UDP-GlcNAc => UDP-GalNAcA (module M01036, partly present)
(1) UDP-N-acetyl-alpha-D-glucosamine <=> UDP-N-acetyl-2-amino-2-deoxy-D-glucuronate. UDP-N-acetyl-alpha-D-glucosamine + 2 NAD+ + H2O <=> UDP-N-acetyl-2-amino-2-deoxy-D-glucuronate + 2 NADH + 2 H+ (R00421, EC 1.1.1.136). Catalysed by UDP-N-acetyl-D-glucosamine/UDP-N-acetyl-D-galactosamine dehydrogenase: AB3G31_17015.
(2) UDP-N-acetyl-2-amino-2-deoxy-D-glucuronate <=> UDP-N-acetyl-D-galactosaminuronic acid. Reaction R08706. No gene is listed for this step.
(3) From the substrate of step 1: UDP-N-acetyl-alpha-D-glucosamine <=> UDP-N-acetyl-D-galactosamine. Reaction R00418. No gene is listed for this step.
(4) UDP-N-acetyl-D-galactosamine <=> UDP-N-acetyl-D-galactosaminuronic acid. UDP-N-acetyl-D-galactosamine + 2 NAD+ + H2O <=> UDP-N-acetyl-D-galactosaminuronic acid + 2 NADH + 2 H+ (R06894, EC 1.1.1.-). Catalysed by UDP-N-acetyl-D-glucosamine/UDP-N-acetyl-D-galactosamine dehydrogenase: AB3G31_17015.

## Further reactions
3-Oxopropanoate <=> 3-Hydroxypropanoate. 3-Hydroxypropanoate + NADP+ <=> 3-Oxopropanoate + NADPH + H+ (R09289, EC 1.1.1.-). Catalysed by 3-hydroxypropanoate dehydrogenase: AB3G31_08790.
3-Hydroxypropionyl-CoA <=> Propenoyl-CoA. 3-Hydroxypropionyl-CoA <=> Propenoyl-CoA + H2O (R03045, EC 4.2.1.17). Catalysed by enoyl-CoA hydratase: AB3G31_18415.
Propenoyl-CoA <=> Propanoyl-CoA. Propanoyl-CoA + NADP+ <=> Propenoyl-CoA + NADPH + H+ (R00919, EC 1.3.1.-). Catalysed by acrylyl-CoA reductase (NADPH): AB3G31_00390.
3-Methylfumaryl-CoA <=> (3S)-Citramalyl-CoA. 3-Methylfumaryl-CoA + H2O <=> (3S)-Citramalyl-CoA (R09282, EC 4.2.1.153). Catalysed by 3-methylfumaryl-CoA hydratase: AB3G31_11020.
2-Hydroxymuconate <=> gamma-Oxalocrotonate (R03966, EC 5.3.2.6). Catalysed by 4-oxalocrotonate tautomerase: AB3G31_10480.
2-Hydroxy-5-methyl-cis,cis-muconate <=> 2-Oxo-5-methyl-cis-muconate (R05389, EC 5.3.2.6). Catalysed by 4-oxalocrotonate tautomerase: AB3G31_10480.
3-Oxo-OPC8-CoA <=> OPC6-CoA. OPC6-CoA + Acetyl-CoA <=> CoA + 3-Oxo-OPC8-CoA (R07891, EC 2.3.1.16). Catalysed by acetyl-CoA acyltransferase: AB3G31_12085, AB3G31_02020.
3-Oxo-OPC6-CoA <=> OPC4-CoA. OPC4-CoA + Acetyl-CoA <=> CoA + 3-Oxo-OPC6-CoA (R07895, EC 2.3.1.16). Catalysed by acetyl-CoA acyltransferase: AB3G31_12085, AB3G31_02020.
3-Oxo-OPC4-CoA <=> (+)-7-Isojasmonic acid CoA. (+)-7-Isojasmonic acid CoA + Acetyl-CoA <=> CoA + 3-Oxo-OPC4-CoA (R07899, EC 2.3.1.16). Catalysed by acetyl-CoA acyltransferase: AB3G31_12085, AB3G31_02020.
Acetoacetyl-CoA <=> (R)-3-Hydroxybutanoyl-CoA. (R)-3-Hydroxybutanoyl-CoA + NADP+ <=> Acetoacetyl-CoA + NADPH + H+ (R01977, EC 1.1.1.36). Catalysed by acetoacetyl-CoA reductase: phbB (AB3G31_17590).
2-Oxoglutarate <=> L-Glutamate. L-Glutamate + NADP+ + H2O <=> 2-Oxoglutarate + Ammonia + NADPH + H+ (R00248, EC 1.4.1.13, 1.4.1.3). Catalysed by glutamate dehydrogenase (NAD(P)+): AB3G31_08655; glutamate synthase (NADPH) large chain: AB3G31_03440; glutamate synthase (NADPH) small chain: AB3G31_03445.
D-Erythrose 4-phosphate + Glycerone phosphate <=> Sedoheptulose 1,7-bisphosphate. Sedoheptulose 1,7-bisphosphate <=> Glycerone phosphate + D-Erythrose 4-phosphate (R01829, EC 4.1.2.13). Catalysed by fructose-bisphosphate aldolase, class II: fba.
5'-Methylthioadenosine <=> 5-Methylthio-D-ribose. 5'-Methylthioadenosine + H2O <=> Adenine + 5-Methylthio-D-ribose (R01401, EC 3.2.2.9). Catalysed by adenosylhomocysteine nucleosidase: AB3G31_20340.
5'-Methylthioadenosine <=> S-Methyl-5-thio-D-ribose 1-phosphate. 5'-Methylthioadenosine + Orthophosphate <=> Adenine + S-Methyl-5-thio-D-ribose 1-phosphate (R01402, EC 2.4.2.28). Catalysed by purine-nucleoside/S-methyl-5'-thioadenosine phosphorylase / adenosine deaminase: pgeF.
4-Methylthio-2-oxobutanoic acid <=> L-Methionine. 4-Methylthio-2-oxobutanoic acid + L-Glutamate <=> L-Methionine + 2-Oxoglutarate (R07396, EC 2.6.1.57). Catalysed by aromatic-amino-acid transaminase: AB3G31_11080.
Geranylgeranyl diphosphate <=> Prephytoene diphosphate. 2 Geranylgeranyl diphosphate <=> Diphosphate + Prephytoene diphosphate (R02065, EC 2.5.1.32). Catalysed by 15-cis-phytoene synthase: hpnD (AB3G31_07245).
Prephytoene diphosphate <=> 15-cis-Phytoene. Prephytoene diphosphate <=> Diphosphate + 15-cis-Phytoene (R04218, EC 2.5.1.32). Catalysed by 15-cis-phytoene synthase: hpnD.
Phosphoenolpyruvate <=> Pyruvate. ATP + Pyruvate <=> ADP + Phosphoenolpyruvate (R00200, EC 2.7.1.40). Catalysed by pyruvate kinase: pyk (AB3G31_01545).
1,4-Dihydroxy-2-naphthoyl-CoA <=> 1,4-Dihydroxy-2-naphthoate. 1,4-Dihydroxy-2-naphthoyl-CoA + H2O <=> 1,4-Dihydroxy-2-naphthoate + CoA (R07262, EC 3.1.2.28). Catalysed by 1,4-dihydroxy-2-naphthoyl-CoA hydrolase: AB3G31_00745.
L-Lysine <=> D-Lysine (R00460, EC 5.1.1.10). Catalysed by amino-acid racemase: AB3G31_13845.
Delta1-Piperideine-2-carboxylate <=> L-Pipecolate. L-Pipecolate + NADP+ <=> Delta1-Piperideine-2-carboxylate + NADPH + H+ (R02203, EC 1.5.1.1). Catalysed by 1-piperideine-2-carboxylate/1-pyrroline-2-carboxylate reductase [NAD(P)H]: AB3G31_06135.
L-2-Aminoadipate 6-semialdehyde <=> L-2-Aminoadipate (R13037). Catalysed by L-aminoadipate-semialdehyde dehydrogenase: AB3G31_17260.
L-2-Aminoadipate <=> 2-Oxoadipate. L-2-Aminoadipate + 2-Oxoglutarate <=> 2-Oxoadipate + L-Glutamate (R01939, EC 2.6.1.39). Catalysed by 2-aminoadipate transaminase: AB3G31_02275, AB3G31_13930.
2-Phosphoglycolate <=> Glycolate. 2-Phosphoglycolate + H2O <=> Glycolate + Orthophosphate (R01334, EC 3.1.3.18). Catalysed by phosphoglycolate phosphatase: gph (AB3G31_02035), AB3G31_04395.
Glycolate + Oxygen <=> Glyoxylate + Hydrogen peroxide (R00475, EC 1.1.3.15). Catalysed by glycolate dehydrogenase FAD-linked subunit: AB3G31_17930; glycolate dehydrogenase FAD-binding subunit: glcE (AB3G31_17935); glycolate dehydrogenase iron-sulfur subunit: glcF (AB3G31_17940).
Glyoxylate + L-Glutamate <=> 2-Oxoglutarate + Glycine. Glycine + 2-Oxoglutarate <=> Glyoxylate + L-Glutamate (R00372, EC 2.6.1.-). Catalysed by 2-aminoadipate transaminase: AB3G31_02275, AB3G31_13930.
Glyoxylate <=> Glycine. L-Alanine + Glyoxylate <=> Pyruvate + Glycine (R00369, EC 2.6.1.-). Catalysed by 2-aminoadipate transaminase: AB3G31_02275, AB3G31_13930.
Hydroxypyruvate <=> D-Glycerate. D-Glycerate + NADP+ <=> Hydroxypyruvate + NADPH + H+ (R01392, EC 1.1.1.79, 1.1.1.81). Catalysed by glyoxylate/hydroxypyruvate/2-ketogluconate reductase: AB3G31_08100; glyoxylate/hydroxypyruvate reductase: AB3G31_19365.
Uridine <=> alpha-D-Ribose 1-phosphate. Uridine + Orthophosphate <=> Uracil + alpha-D-Ribose 1-phosphate (R01876, EC 2.4.2.2). Catalysed by purine/pyrimidine-nucleoside phosphorylase: AB3G31_04030.
Demethylmenaquinol <=> Menaquinol. Demethylmenaquinol + S-Adenosyl-L-methionine <=> Menaquinol + S-Adenosyl-L-homocysteine (R09736, EC 2.1.1.163). Catalysed by demethylmenaquinone methyltransferase / 2-methoxy-6-polyprenyl-1,4-benzoquinol methylase: ubiE.
D-Xylulose <=> D-Xylulose 5-phosphate. ATP + D-Xylulose <=> ADP + D-Xylulose 5-phosphate (R01639, EC 2.7.1.17). Catalysed by xylulokinase: xylB (AB3G31_19265).
trans-Cinnamate <=> cis-3-(3-Carboxyethenyl)-3,5-cyclohexadiene-1,2-diol. trans-Cinnamate + Oxygen + NADH + H+ <=> cis-3-(3-Carboxyethenyl)-3,5-cyclohexadiene-1,2-diol + NAD+ (R06783, EC 1.14.12.19). Catalysed by 3-phenylpropionate/trans-cinnamate dioxygenase ferredoxin reductase component: AB3G31_07020; 3-phenylpropionate/trans-cinnamate dioxygenase ferredoxin component: AB3G31_08425, AB3G31_14975.
p-Tolualdehyde <=> Toluate. p-Tolualdehyde + NADP+ + H2O <=> Toluate + NADPH + H+ (R05289, EC 1.2.1.28). Catalysed by benzaldehyde dehydrogenase (NAD): AB3G31_22000.
2-Methylbenzaldehyde <=> o-Toluate. 2-Methylbenzaldehyde + NADP+ + H2O <=> o-Toluate + NADPH + H+ (R05663, EC 1.2.1.28). Catalysed by benzaldehyde dehydrogenase (NAD): AB3G31_22000.
3-Methylbenzaldehyde <=> m-Methylbenzoate. 3-Methylbenzaldehyde + NADP+ + H2O <=> m-Methylbenzoate + NADPH + H+ (R05664, EC 1.2.1.28). Catalysed by benzaldehyde dehydrogenase (NAD): AB3G31_22000.
5-Carboxy-2-pentenoyl-CoA <=> (3S)-3-Hydroxyadipyl-CoA. 5-Carboxy-2-pentenoyl-CoA + H2O <=> (3S)-3-Hydroxyadipyl-CoA (R06942, EC 4.2.1.17). Catalysed by enoyl-CoA hydratase: AB3G31_18415.
(3S)-3-Hydroxyadipyl-CoA <=> 3-Oxoadipyl-CoA. (3S)-3-Hydroxyadipyl-CoA + NAD+ <=> 3-Oxoadipyl-CoA + NADH + H+ (R06941, EC 1.1.1.157). Catalysed by 3-hydroxybutyryl-CoA dehydrogenase: AB3G31_21430.
3-Oxoadipyl-CoA <=> Succinyl-CoA. Succinyl-CoA + Acetyl-CoA <=> CoA + 3-Oxoadipyl-CoA (R00829, EC 2.3.1.16). Catalysed by acetyl-CoA acyltransferase: AB3G31_12085, AB3G31_02020.
Coproporphyrin III <=> Fe-coproporphyrin III. Fe-coproporphyrin III + 2 H+ <=> Coproporphyrin III + Fe2+ (R11329, EC 4.99.1.9). Catalysed by protoporphyrin/coproporphyrin ferrochelatase: hemH.
L-Galactose <=> L-Galactono-1,4-lactone. L-Galactose + NAD+ <=> L-Galactono-1,4-lactone + NADH + H+ (R07675, EC 1.1.1.122). Catalysed by D-threo-aldose 1-dehydrogenase: AB3G31_13340.
Pyruvate <=> L-Alanine. L-Alanine + 2-Oxoglutarate <=> Pyruvate + L-Glutamate (R00258, EC 2.6.1.2). Catalysed by alanine-synthesizing transaminase: AB3G31_04735.
Anthraniloyl-CoA <=> 2-Methylquinolin-4-ol. Anthraniloyl-CoA + 2 Malonyl-CoA <=> 2-Methylquinolin-4-ol + 3 CO2 + 3 CoA (R12049, EC 2.3.1.-). Catalysed by acyl carrier protein: acpP (AB3G31_04450), AB3G31_07360, AB3G31_19765.
Indoleglycerol phosphate <=> Indole. Indoleglycerol phosphate <=> Indole + D-Glyceraldehyde 3-phosphate (R02340, EC 4.2.1.20). Catalysed by tryptophan synthase alpha chain: trpA; tryptophan synthase beta chain: trpB.
Acetate <=> Acetyl-CoA. ATP + Acetate + CoA <=> AMP + Diphosphate + Acetyl-CoA (R00235, EC 6.2.1.1). Catalysed by acetyl-CoA synthetase: acs (AB3G31_14300).
L-Gulonate <=> L-Gulono-1,4-lactone. L-Gulono-1,4-lactone + H2O <=> L-Gulonate (R02933, EC 3.1.1.17). Catalysed by gluconolactonase: AB3G31_05380.
5,10-Methylenetetrahydrofolate <=> 5-Methyltetrahydrofolate. 5-Methyltetrahydrofolate + NAD+ <=> 5,10-Methylenetetrahydrofolate + NADH + H+ (R07168, EC 1.5.1.54). Catalysed by methylenetetrahydrofolate reductase (NADH): metF (AB3G31_18975).
2-Dehydro-3-deoxy-D-gluconate <=> 2-Dehydro-3-deoxy-6-phospho-D-gluconate. ATP + 2-Dehydro-3-deoxy-D-gluconate <=> ADP + 2-Dehydro-3-deoxy-6-phospho-D-gluconate (R01541, EC 2.7.1.45). Catalysed by 2-dehydro-3-deoxygluconokinase: AB3G31_05860.
5-Aminopentanal <=> 5-Aminopentanoate. 5-Aminopentanal + NAD+ + H2O <=> 5-Aminopentanoate + NADH + H+ (R12215, EC 1.2.1.19). Catalysed by aminobutyraldehyde dehydrogenase: AB3G31_09435.
Thiamin monophosphate <=> Thiamine. Thiamin monophosphate + H2O <=> Thiamine + Orthophosphate (R02135, EC 3.1.3.100). Catalysed by ribosome biogenesis GTPase / thiamine phosphate phosphatase: rsgA (AB3G31_07525).
L-Threonine <=> 2-Oxobutanoate. L-Threonine <=> 2-Oxobutanoate + Ammonia (R00996, EC 4.3.1.19). Catalysed by threonine dehydratase: AB3G31_06515, ilvA.
S-Adenosyl-L-homocysteine <=> S-Ribosyl-L-homocysteine. S-Adenosyl-L-homocysteine + H2O <=> S-Ribosyl-L-homocysteine + Adenine (R00194, EC 3.2.2.9). Catalysed by adenosylhomocysteine nucleosidase: AB3G31_20340.
7,8-Dihydroneopterin 3'-triphosphate <=> 6-Pyruvoyltetrahydropterin. 7,8-Dihydroneopterin 3'-triphosphate <=> 6-Pyruvoyltetrahydropterin + Triphosphate (R04286, EC 4.2.3.12). Catalysed by 6-pyruvoyltetrahydropterin/6-carboxytetrahydropterin synthase: AB3G31_06860.
Ammonia <=> L-Glutamine. ATP + L-Glutamate + Ammonia <=> ADP + Orthophosphate + L-Glutamine (R00253, EC 6.3.1.2). Catalysed by glutamine synthetase: AB3G31_00410, AB3G31_13400.
Very-long-chain acyl-CoA <=> Very-long-chain alpha-carboxyacyl-CoA. ATP + Very-long-chain acyl-CoA + HCO3- <=> ADP + Orthophosphate + Very-long-chain alpha-carboxyacyl-CoA (R13256, EC 6.4.1.-). Catalysed by acetyl-CoA/propionyl-CoA/long-chain acyl-CoA carboxylase, biotin carboxylase, biotin carboxyl carrier protein: AB3G31_15255.
(2R)-3-Sulfolactate <=> 3-Sulfopyruvate. (2R)-3-Sulfolactate + NAD+ <=> 3-Sulfopyruvate + NADH + H+ (R07136, EC 1.1.1.37). Catalysed by malate dehydrogenase: AB3G31_04690.
L-Arginine <=> L-Ornithine + Urea. L-Arginine + H2O <=> L-Ornithine + Urea (R00551, EC 3.5.3.1). Catalysed by arginase: rocF (AB3G31_20795).
3-Oxopropanoate <=> Acetyl-CoA. 3-Oxopropanoate + CoA + NAD+ <=> Acetyl-CoA + CO2 + NADH + H+ (R00705, EC 1.2.1.18, 1.2.1.27). Catalysed by malonate-semialdehyde dehydrogenase (acetylating) / methylmalonate-semialdehyde dehydrogenase: AB3G31_15540.
3-Oxopropanoate <=> Acetyl-CoA. 3-Oxopropanoate + CoA + NADP+ <=> Acetyl-CoA + CO2 + NADPH + H+ (R00706, EC 1.2.1.18). Catalysed by malonate-semialdehyde dehydrogenase (acetylating) / methylmalonate-semialdehyde dehydrogenase: AB3G31_15540.
2-Hydroxy-5-carboxymethylmuconate semialdehyde <=> 5-Carboxymethyl-2-hydroxymuconate. 2-Hydroxy-5-carboxymethylmuconate semialdehyde + NAD+ + H2O <=> 5-Carboxymethyl-2-hydroxymuconate + NADH + H+ (R04418, EC 1.1.1.312). Catalysed by 2-hydroxy-4-carboxymuconate semialdehyde hemiacetal dehydrogenase: AB3G31_09665.
5-Carboxymethyl-2-hydroxymuconate <=> 5-Carboxy-2-oxohept-3-enedioate (R04379, EC 5.3.3.10). Catalysed by 5-carboxymethyl-2-hydroxymuconate isomerase: AB3G31_04025.
1-Dephospho-KDO2-lipid A <=> 1-PEtN-KDO2-lipid A. Phosphatidylethanolamine + 1-Dephospho-KDO2-lipid A <=> Diacylglycerol + 1-PEtN-KDO2-lipid A (R12202, EC 2.7.8.43). Catalysed by lipid A ethanolaminephosphotransferase: AB3G31_14430.
8-Amino-7-(carboxyamino)nonanoate <=> Dethiobiotin. 8-Amino-7-(carboxyamino)nonanoate + ATP <=> Dethiobiotin + ADP + Orthophosphate (R12934, EC 6.3.3.3). Catalysed by dethiobiotin synthetase: bioD.
1D-myo-Inositol 3-phosphate <=> myo-Inositol. 1D-myo-Inositol 3-phosphate + H2O <=> myo-Inositol + Orthophosphate (R01187, EC 3.1.3.25). Catalysed by myo-inositol-1(or 4)-monophosphatase: AB3G31_00940, AB3G31_07055.
(S)-Malate <=> Pyruvate + CO2. (S)-Malate + NADP+ <=> Pyruvate + CO2 + NADPH + H+ (R00216, EC 1.1.1.40). Catalysed by malate dehydrogenase (oxaloacetate-decarboxylating)(NADP+): AB3G31_07625, AB3G31_22025.
Sulfate <=> Adenylyl sulfate. ATP + Sulfate <=> Diphosphate + Adenylyl sulfate (R00529, EC 2.7.7.4). Catalysed by sulfate adenylyltransferase subunit 1: AB3G31_09865; sulfate adenylyltransferase subunit 2: cysD (AB3G31_09870).
3'-Phosphoadenylyl sulfate <=> Sulfite. Thioredoxin + 3'-Phosphoadenylyl sulfate <=> Thioredoxin disulfide + Sulfite + Adenosine 3',5'-bisphosphate (R02021, EC 1.8.4.8). Catalysed by phosphoadenosine phosphosulfate reductase: AB3G31_09875.
Sulfite <=> Hydrogen sulfide. Hydrogen sulfide + 3 NADP+ + 3 H2O <=> Sulfite + 3 NADPH + 3 H+ (R00858, EC 1.8.1.2). Catalysed by sulfite reductase (NADPH) hemoprotein beta-component: AB3G31_09885.
1-Acyl-sn-glycerol 3-phosphate <=> Phosphatidate. Phosphatidate + CoA <=> 1-Acyl-sn-glycerol 3-phosphate + Acyl-CoA (R02241, EC 2.3.1.51). Catalysed by 1-acyl-sn-glycerol-3-phosphate acyltransferase: AB3G31_18125, AB3G31_19075.
dTDP-4-oxo-6-deoxy-D-glucose <=> dTDP-4-amino-4,6-dideoxy-D-glucose. dTDP-4-amino-4,6-dideoxy-D-glucose + 2-Oxoglutarate <=> dTDP-4-oxo-6-deoxy-D-glucose + L-Glutamate (R02773, EC 2.6.1.33). Catalysed by dTDP-4-amino-4,6-dideoxy-D-glucose transaminase: vioA (AB3G31_06830).
(S)-1-Pyrroline-5-carboxylate <=> L-Proline. L-Proline + NAD+ <=> (S)-1-Pyrroline-5-carboxylate + NADH + H+ (R01248, EC 1.5.1.2). Catalysed by pyrroline-5-carboxylate reductase: proC.
Prephenate <=> L-Arogenate. Oxaloacetate + L-Arogenate <=> L-Aspartate + Prephenate (R01731, EC 2.6.1.57). Catalysed by aromatic-amino-acid transaminase: AB3G31_11080.
Benzaldehyde <=> Benzoate. Benzaldehyde + NAD+ + H2O <=> Benzoate + NADH + H+ (R01419, EC 1.2.1.28). Catalysed by benzaldehyde dehydrogenase (NAD): AB3G31_22000.
L-Ornithine <=> D-Ornithine (R00672, EC 5.1.1.10). Catalysed by amino-acid racemase: AB3G31_13845.
L-Arogenate <=> L-Phenylalanine. L-Arogenate <=> L-Phenylalanine + H2O + CO2 (R00691, EC 4.2.1.51). Catalysed by chorismate mutase / prephenate dehydratase: pheA.
GDP-4-amino-4,6-dideoxy-alpha-D-mannose <=> GDP-4-acetamido-4,6-dideoxy-alpha-D-mannose. Acetyl-CoA + GDP-4-amino-4,6-dideoxy-alpha-D-mannose <=> CoA + GDP-4-acetamido-4,6-dideoxy-alpha-D-mannose (R10514, EC 2.3.1.227). Catalysed by GDP-perosamine N-acetyltransferase: AB3G31_06825.
UDP-glucuronate <=> UDP-D-galacturonate (R01385, EC 5.1.3.6). Catalysed by UDP-glucuronate 4-epimerase: AB3G31_05920.
UDP-N-acetyl-alpha-D-glucosamine <=> UDP-N-acetyl-D-mannosamine (R00420, EC 5.1.3.14). Catalysed by UDP-N-acetylglucosamine 2-epimerase (non-hydrolysing): wecB (AB3G31_17040), wecB (AB3G31_21840).
Hexadecanoic acid <=> Palmitoyl-CoA. ATP + Hexadecanoic acid + CoA <=> AMP + Palmitoyl-CoA + Diphosphate (R01280, EC 6.2.1.3). Catalysed by long-chain-fatty-acid---CoA ligase: AB3G31_06655, AB3G31_19180, AB3G31_20345.
